One subsystem of 214675.23.man (O2U/Lepto-Gluc-Metab), a genome-scale metabolic model of an organism or community that the file does not name: 3 reactions and 3 genes.
The model file names no subsystems; reactions are grouped by the subsystem or pathway that their identifiers have in BiGG, VMH, KEGG or MetaCyc, so a group may be only a fragment of its pathway.
Gene identifiers with a prefix, such as pvd:CFBP1590__4426, appear to be sequence matches in KEGG and can belong to other species.

reaction | equation | compartment | EC | gene rule | PMID
rxn04480 | Pyridoxamine phosphate + dTDP 1-ester with (6R)-5,6-dihydro-4-hydroxy-6-methyl-5-oxo-2H-pyran <-> Pyridoxal phosphate + dTDP-3-amino-2,3,6-trideoxy-D-threo-hexopyranos-4-ulose | cytosol | - | pvd:CFBP1590__4426 | -
rxn04476 | dTDP-3-amino-2,3,6-trideoxy-D-threo-hexopyranos-4-ulose + S-Adenosyl-L-methionine -> dTDP-3-amino-2,3,6-trideoxy-C-methyl-D-erythro-hexopyranos-4-ulose + S-Adenosyl-homocysteine + H+ | cytosol | - | nal:B005_1439 | -
rxn04482 | (S)-4-Hydroxymandelate + FMN <-> 4-Hydroxybenzoylformate + FMNH2 | cytosol | - | dfg:B0537_05970 | -

Subsystem: Biosynthesis of vancomycin group antibiotics